Phosphatidylethanolamine Biosynthesis PE(22:0/20:3(5Z,8Z,11Z)) (SMP0015650, PW016522)

Organism: Homo sapiens
Category: Metabolite Pathway / Metabolic

Summary
Phosphatidylethanolamines (PE) are a class of phospholipids that incorporate a phosphoric acid headgroup into a diacylglycerol backbone. They are the second most abundant phospholipid in eukaryotic cell membranes, and contrary to phosphatidylcholine, it is concentrated with phosphatidylserine in the cell membrane's inner leaflet. In Homo sapiens, there exist two phosphatidylethanolamine biosynthesis pathways. In the visualization, all enzymes that are dark green in colour are membrane-localized. The first pathway synthesizes phosphatidylethanolamine from ethanolamine via the Kennedy pathway. First, the cytosol-localized enzyme choline/ethanolamine kinase catalyzes the conversion of choline into phosphocholine. Second, choline-phosphate cytidylyltransferase, localized to the endoplasmic reticulum membrane, catalyzes the conversion of phosphocholine to CDP-choline. Last, choline/ethanolaminephosphotransferase catalyzes phosphatidylcholine biosynthesis from CDP-choline. It requires either magnesium or manganese ions as cofactors. Phosphatidylethanolamine is also synthesized from phosphatidylserine at the mitochondrial inner membrane by phosphatidylserine decarboxylase. Phosphatidylserine, itself, is synthesized using a base-exchange reaction with phosphatidylcholine. This reaction is catalyzed by phosphatidylserine synthase which is located in the endoplasmic reticulum membrane.

Reactions
1. PC(22:0/20:3(5Z,8Z,11Z)) + L-Serine => PS(22:0/20:3(5Z,8Z,11Z)) + Choline; catalyst: Phosphatidylserine synthase 1 (PTDSS1); EC 2.7.8.-
2. PS(22:0/20:3(5Z,8Z,11Z)) => PE(22:0/20:3(5Z,8Z,11Z)) + Carbon dioxide; catalyst: Phosphatidylserine decarboxylase proenzyme (PISD)
3. Ethanolamine + Adenosine triphosphate => Adenosine diphosphate + Hydrogen Ion + O-Phosphoethanolamine; catalyst: Choline kinase alpha (CHKA); EC 2.7.1.82
4. Cytidine triphosphate + O-Phosphoethanolamine => CDP-Ethanolamine + Pyrophosphate; catalyst: Ethanolamine-phosphate cytidylyltransferase (PCYT2); EC 2.7.7.14
5. DG(22:0/20:3(5Z,8Z,11Z)/0:0) + CDP-Ethanolamine => Cytidine monophosphate + PE(22:0/20:3(5Z,8Z,11Z)); catalyst: Choline/ethanolaminephosphotransferase 1 (CEPT1)

Linked pathways
Phosphatidylcholine Biosynthesis via PC(22:0/20:3(5Z,8Z,11Z))

Proteins
Phosphatidylserine synthase 1 (PTDSS1, P48651); Phosphatidylserine decarboxylase proenzyme (PISD, Q9UG56); Ethanolamine-phosphate cytidylyltransferase (PCYT2, Q99447); Choline/ethanolaminephosphotransferase 1 (CEPT1, Q9Y6K0); Choline kinase alpha (CHKA, P35790)

Metabolites
Adenosine diphosphate; Adenosine triphosphate; CDP-Ethanolamine; Carbon dioxide; Choline; Cytidine monophosphate; Cytidine triphosphate; DG(22:0/20:3(5Z,8Z,11Z)/0:0); Ethanolamine; Hydrogen Ion; L-Serine; O-Phosphoethanolamine; PC(22:0/20:3(5Z,8Z,11Z)); PE(22:0/20:3(5Z,8Z,11Z)); PS(22:0/20:3(5Z,8Z,11Z)); Pyrophosphate

References
PMID 22791820, PMID 10893425, PMID 19915674, PMID 1618328, PMID 16554811, PMID 15489334, PMID 9083101, PMID 14702039